One subsystem of GCA_040096145.1 (dienerlab/2026_strain_course), a genome-scale metabolic model of an organism or community that the file does not name: 21 reactions and 23 genes.

1. L-Tyrosine:tRNA(Tyr) ligase (AMP-forming), EC 6.1.1.1
   ATP + L-Tyrosine + tRNA(Tyr) <-> PPi + H+ + AMP + L-Tyrosyl-tRNA(Tyr)  (cytosol)
   Genes: JBBMFH010000004_1_78

2. L-Alanine:tRNA(Ala) ligase (AMP-forming), EC 6.1.1.7
   ATP + L-Alanine + tRNA(Ala) <-> PPi + H+ + AMP + L-Alanyl-tRNA  (cytosol)
   Genes: JBBMFH010000003_1_137

3. L-Arginine:tRNA(Arg) ligase (AMP-forming), EC 6.1.1.19
   ATP + L-Arginine + tRNA(Arg) <-> PPi + H+ + AMP + L-Arginyl-tRNA  (cytosol)
   Genes: JBBMFH010000013_1_87

4. L-Aspartate:tRNAAsn ligase (AMP-forming), EC 6.1.1.23, 6.1.1.12
   ATP + L-Aspartate + tRNA(Asn) -> PPi + H+ + AMP + Asp-tRNA(Asn)  (cytosol)
   Genes: JBBMFH010000013_1_79

5. L-Asparagine:tRNA(Asn) ligase (AMP-forming), EC 6.1.1.22
   ATP + L-Asparagine + tRNA(Asn) <-> PPi + H+ + AMP + Asn-tRNA(Asn)  (cytosol)
   Genes: JBBMFH010000002_1_32

6. L-Cysteine:tRNA(Cys) ligase (AMP-forming), EC 6.1.1.16
   ATP + L-Cysteine + tRNA(Cys) <-> PPi + H+ + AMP + L-Cysteinyl-tRNA(Cys)  (cytosol)
   Genes: JBBMFH010000006_1_117

7. L-Glutamine:tRNA(Gln) ligase (AMP-forming), EC 6.1.1.18
   ATP + L-Glutamine + tRNA(Gln) <-> PPi + H+ + AMP + Gln-tRNA(Gln)  (cytosol)
   Genes: JBBMFH010000005_1_91

8. Glycine:tRNA(Gly) ligase (AMP-forming), EC 6.1.1.14
   ATP + Glycine + tRNA(Gly) -> PPi + H+ + AMP + Glycyl-tRNA(Gly)  (cytosol)
   Genes: JBBMFH010000024_1_7 and JBBMFH010000024_1_8

9. L-Histidine:tRNA(His) ligase (AMP-forming), EC 6.1.1.21
   ATP + L-Histidine + tRNA(His) <-> PPi + H+ + AMP + L-Histidyl-tRNA(His)  (cytosol)
   Genes: JBBMFH010000015_1_70

10. L-Isoleucine:tRNA(Ile) ligase (AMP-forming), EC 6.1.1.5
   ATP + L-Isoleucine + tRNA(Ile) -> PPi + H+ + AMP + L-Isoleucyl-tRNA(Ile)  (cytosol)
   Genes: JBBMFH010000007_1_104 or JBBMFH010000011_1_33

11. L-Leucine:tRNA(Leu) ligase (AMP-forming), EC 6.1.1.4
   ATP + L-Leucine + tRNA(Leu) <-> PPi + H+ + AMP + L-Leucyl-tRNA  (cytosol)
   Genes: JBBMFH010000005_1_71

12. L-Methionine:tRNAMet ligase (AMP-forming), EC 6.1.1.10
   ATP + L-Methionine + tRNA(Met) <-> PPi + H+ + AMP + L-Methionyl-tRNA  (cytosol)
   Genes: JBBMFH010000001_1_214

13. L-Phenylalanine:tRNA(Ala) ligase (AMP-forming), EC 6.1.1.20
   ATP + L-Phenylalanine + tRNA(Phe) <-> PPi + H+ + AMP + L-Phenylalanyl-tRNA(Phe)  (cytosol)
   Genes: JBBMFH010000004_1_171 and JBBMFH010000004_1_172

14. L-Proline:tRNA(Pro) ligase (AMP-forming), EC 6.1.1.15
   ATP + L-Proline + tRNA(Pro) <-> PPi + 2 H+ + AMP + L-Prolyl-tRNA(Pro)  (cytosol)
   Genes: JBBMFH010000023_1_66

15. L-Serine:tRNA(Ser) ligase (AMP-forming), EC 6.1.1.11
   ATP + L-Serine + tRNA(Ser) <-> PPi + 2 H+ + AMP + L-Seryl-tRNA(Ser)  (cytosol)
   Genes: JBBMFH010000009_1_3

16. L-Threonine:tRNA(Thr) ligase (AMP-forming), EC 6.1.1.3
   ATP + L-Threonine + tRNA(Thr) <-> PPi + 2 H+ + AMP + L-Threonyl-tRNA(Thr)  (cytosol)
   Genes: JBBMFH010000004_1_176

17. L-Tryptophan -tRNA(Trp) ligase (AMP-forming), EC 6.1.1.2
   ATP + L-Tryptophan + tRNA(Trp) -> PPi + H+ + AMP + L-Tryptophanyl-tRNA(Trp)  (cytosol)
   Genes: JBBMFH010000026_1_29 or JBBMFH010000031_1_18

18. L-Valine:tRNAVal ligase (AMP-forming), EC 6.1.1.9
   ATP + L-Valine + tRNA(Val) <-> PPi + H+ + AMP + L-Valyl-tRNA(Val)  (cytosol)
   Genes: JBBMFH010000007_1_104 or JBBMFH010000011_1_33

19. L-Aspartate:tRNA(Asp) ligase (AMP-forming), EC 6.1.1.23, 6.1.1.12
   ATP + L-Aspartate + tRNA(Asp) <-> PPi + H+ + AMP + L-Aspartyl-tRNA(Asp)  (cytosol)
   Genes: JBBMFH010000013_1_79

20. L-Glutamate:tRNA(Glu) ligase (AMP-forming), EC 6.1.1.17
   ATP + L-Glutamate + tRNA-Glu -> PPi + H+ + AMP + L-Glutamyl-tRNA-Glu  (cytosol)
   Genes: JBBMFH010000025_1_15

21. Lysyl-tRNA synthetase, EC 6.1.1.6
   ATP + L-Lysine + tRNA(Lys) <-> PPi + H+ + AMP + L-Lysine-tRNA (Lys)  (cytosol)
   Genes: JBBMFH010000034_1_37

Genes: JBBMFH010000004_1_78, JBBMFH010000003_1_137, JBBMFH010000013_1_87, JBBMFH010000013_1_79, JBBMFH010000002_1_32, JBBMFH010000006_1_117, JBBMFH010000005_1_91, JBBMFH010000024_1_7, JBBMFH010000024_1_8, JBBMFH010000015_1_70, JBBMFH010000007_1_104, JBBMFH010000011_1_33, JBBMFH010000005_1_71, JBBMFH010000001_1_214, JBBMFH010000004_1_171, JBBMFH010000004_1_172, JBBMFH010000023_1_66, JBBMFH010000009_1_3, JBBMFH010000004_1_176, JBBMFH010000026_1_29, JBBMFH010000031_1_18, JBBMFH010000025_1_15, JBBMFH010000034_1_37

Subsystem: tRNA charging